Lysine degradation in Lactobacillus rhamnosus (strain Lc 705)
Subsystem of Path2Models BMID000000141617, a genome-scale metabolic model of Lactobacillus rhamnosus (strain Lc 705). It holds 2 reactions and 2 genes.
The model assigns no subsystems; reactions are grouped by the KEGG pathway of their KEGG reaction, so a group may be only a fragment of its pathway. Arrows are two-way because the pipeline did not curate directions.

reaction | equation | compartment | EC | gene rule | PMID
MNXR341_i: Acetyl-CoA:acetyl-CoA C-acetyltransferase | CoA + acetoacetyl-CoA(4-) <-> 2 acetyl-CoA(4-) | intracellular | 2.3.1.16, 2.3.1.9 | LC705_01822 | -
MNXR3346_i: L-lysine carboxy-lyase (cadaverine-forming) | H(+) + L-lysinium(1+) <-> CO(2) + cadaverine | intracellular | 4.1.1.18 | MetaCyc_GHIC_3010_MONOMER | -

Genes: LC705_01822, MetaCyc_GHIC_3010_MONOMER